# Degradation of aromatic compounds - Neisseria sp. KEM232
KEGG pathway nek01220
Organism: Neisseria sp. KEM232 (Prokaryotes > Bacteria > Betaproteobacteria > Neisseria)
Genes are placed on KEGG's reference pathway by orthology. The organism may not use every step.
Class: Pathway map

Reactions
- 2-Oxo-2,3-dihydrofuran-5-acetate => 3-Oxoadipate. 2-Oxo-2,3-dihydrofuran-5-acetate + H2O <=> 3-Oxoadipate (R02991, EC 3.1.1.24). Catalysed by 3-oxoadipate enol-lactonase: CGZ77_06995.
- Phenol => 4-Hydroxybenzoate. 4-Hydroxybenzoate <=> Phenol + CO2 (R01238, EC 4.1.1.61). Catalysed by flavin prenyltransferase: CGZ77_05400.
- 4-Hydroxyphenylacetate => 3,4-Dihydroxyphenylacetate. 4-Hydroxyphenylacetate + Oxygen + NADH + H+ <=> 3,4-Dihydroxyphenylacetate + NAD+ + H2O (R02698, EC 1.14.14.9). Catalysed by flavin reductase (NADH): hpaC (CGZ77_01410).
- 1-Hydroxymethylnaphthalene => 1-Naphthaldehyde. 1-Hydroxymethylnaphthalene + NAD+ <=> 1-Naphthaldehyde + NADH + H+ (R06917, EC 1.1.1.1). Catalysed by alcohol dehydrogenase, propanol-preferring: CGZ77_07710.
- (2-Naphthyl)methanol => 2-Naphthaldehyde. (2-Naphthyl)methanol + NAD+ <=> 2-Naphthaldehyde + NADH + H+ (R06927, EC 1.1.1.1). Catalysed by alcohol dehydrogenase, propanol-preferring: CGZ77_07710.
